One subsystem of Leptolyngbya_sp.O-77 (paromita98/RECONSTRUCTION-OF-GENOME-SCALE-METABOLIC-MODEL), a genome-scale metabolic model of an organism or community that the file does not name: 3 reactions and 2 genes.

- NADP + 5-10-Methylenetetrahydrofolate <=> NADPH + 5-10-Methenyltetrahydrofolate in the cytosol. 5,10-methylenetetrahydrofolate:NADP+ oxidoreductase (EC 1.5.1.5), encoded by NZ_AP017367_1_1611713_1612558.
- H2O + 5-10-Methenyltetrahydrofolate <=> H+ + 10-Formyltetrahydrofolate in the cytosol. 5,10-Methenyltetrahydrofolate 5-hydrolase(decyclizing) (EC 3.5.4.9), encoded by NZ_AP017367_1_1611713_1612558.
- H2O + 10-Formyltetrahydrofolate => H+ + Formate + Tetrahydrofolate in the cytosol. 10-Formyltetrahydrofolate amidohydrolase (EC 3.5.1.10), encoded by NZ_AP017367_1_1304649_1305476.

Genes: NZ_AP017367_1_1304649_1305476, NZ_AP017367_1_1611713_1612558

Subsystem: formaldehyde oxidation VII (THF pathway)